One subsystem of Model Exported from COBRA Toolbox (emilpaulitz/PCM), a genome-scale metabolic model of an organism or community that the file does not name: 5926 reactions and 125 genes (part 116 of 223).

reaction | equation | compartment | EC | gene rule | PMID
photosystem II | 2 H2O, water [chloroplast] + 4 H+, proton [chloroplast] + 4 Photon [chloroplast] + 2 Plastoquinone-9 [chloroplast] + 0.00847227 prot_G00024 [chloroplast] + 0.00585607 prot_G00137 [chloroplast] + 0.00852701 prot_G00232 [chloroplast] + 0.0043989 prot_G00284 [chloroplast] + 0.00411388 prot_G00503 [chloroplast] + 0.00354605 prot_G00579 [chloroplast] + 0.0105973 prot_G00800 [chloroplast] + 0.00334461 prot_G00816 [chloroplast] + 0.00721216 prot_G01079 [chloroplast] + 0.0170967 prot_G01673 [chloroplast] + 0.0266649 prot_G01698 [chloroplast] + 0.0118793 prot_G01706 [chloroplast] + 0.0033811 prot_G01740 [chloroplast] + 0.0144323 prot_P56761 [chloroplast] + 0.00342562 prot_P56779 [chloroplast] + 0.00150243 prot_P56781 [chloroplast] + 0.0025454 prot_P56782 [chloroplast] + 0.00239724 prot_P56790 [chloroplast] + 0.00163125 prot_P60129 [chloroplast] + 0.00139477 prot_P61839 [chloroplast] + 0.00161446 prot_P62095 [chloroplast] + 0.00152104 prot_P62100 [chloroplast] + 0.00138054 prot_P62109 [chloroplast] + 0.00172321 prot_P62113 [chloroplast] => O2, oxygen [chloroplast] + 4 H+, proton [thylakoidLumen] + 2 Plastoquinol-9 [chloroplast] | several | 1.10.3.9 | ATTanz_1_CG10190 and ATTanz_1_CG10540 and ATTanz_1_CG11160 and ATTanz_1_CG11250 and ATTanz_1_1G15490 and ATTanz_1_1G42390 and ATTanz_1_1G59910 and ATTanz_1_1G70640 and ATTanz_1_2G14190 and ATTanz_1_2G29960 and ATTanz_1_3G30260 and ATTanz_1_3G46540 and ATTanz_1_4G28350 and AtCg00070 and AtCg00080 and AtCg00220 and AtCg00270 and AtCg00300 and AtCg00550 and AtCg00560 and AtCg00570 and AtCg00580 and AtCg00690 and AtCg00700 | -
photosystem II | 2 H2O, water [chloroplast] + 4 H+, proton [chloroplast] + 4 Photon [chloroplast] + 2 Plastoquinone-9 [chloroplast] + 0.00847227 prot_G00024 [chloroplast] + 0.00585607 prot_G00137 [chloroplast] + 0.00852701 prot_G00232 [chloroplast] + 0.0043989 prot_G00284 [chloroplast] + 0.00411388 prot_G00503 [chloroplast] + 0.00354605 prot_G00579 [chloroplast] + 0.0105973 prot_G00800 [chloroplast] + 0.00334461 prot_G00816 [chloroplast] + 0.00721216 prot_G01079 [chloroplast] + 0.0033811 prot_G01664 [chloroplast] + 0.0266649 prot_G01698 [chloroplast] + 0.0118793 prot_G01706 [chloroplast] + 0.0170967 prot_G01717 [chloroplast] + 0.0144323 prot_P56761 [chloroplast] + 0.00342562 prot_P56779 [chloroplast] + 0.00150243 prot_P56781 [chloroplast] + 0.0025454 prot_P56782 [chloroplast] + 0.00239724 prot_P56790 [chloroplast] + 0.00163125 prot_P60129 [chloroplast] + 0.00139477 prot_P61839 [chloroplast] + 0.00161446 prot_P62095 [chloroplast] + 0.00152104 prot_P62100 [chloroplast] + 0.00138054 prot_P62109 [chloroplast] + 0.00172321 prot_P62113 [chloroplast] => O2, oxygen [chloroplast] + 4 H+, proton [thylakoidLumen] + 2 Plastoquinol-9 [chloroplast] | several | 1.10.3.9 | ATTanz_1_CG10190 and ATTanz_1_CG10540 and ATTanz_1_CG11150 and ATTanz_1_CG11260 and ATTanz_1_1G15490 and ATTanz_1_1G42390 and ATTanz_1_1G59910 and ATTanz_1_1G70640 and ATTanz_1_2G14190 and ATTanz_1_2G29960 and ATTanz_1_3G30260 and ATTanz_1_3G46540 and ATTanz_1_4G28350 and AtCg00070 and AtCg00080 and AtCg00220 and AtCg00270 and AtCg00300 and AtCg00550 and AtCg00560 and AtCg00570 and AtCg00580 and AtCg00690 and AtCg00700 | -
photosystem II | 2 H2O, water [chloroplast] + 4 H+, proton [chloroplast] + 4 Photon [chloroplast] + 2 Plastoquinone-9 [chloroplast] + 0.00847227 prot_G00024 [chloroplast] + 0.00585607 prot_G00137 [chloroplast] + 0.00852701 prot_G00232 [chloroplast] + 0.0043989 prot_G00284 [chloroplast] + 0.00411388 prot_G00503 [chloroplast] + 0.00354605 prot_G00579 [chloroplast] + 0.00334461 prot_G00816 [chloroplast] + 0.00721216 prot_G01079 [chloroplast] + 0.0106338 prot_G01365 [chloroplast] + 0.0033811 prot_G01684 [chloroplast] + 0.0266649 prot_G01696 [chloroplast] + 0.0118793 prot_G01761 [chloroplast] + 0.0167511 prot_G01767 [chloroplast] + 0.0144323 prot_P56761 [chloroplast] + 0.00342562 prot_P56779 [chloroplast] + 0.00150243 prot_P56781 [chloroplast] + 0.0025454 prot_P56782 [chloroplast] + 0.00239724 prot_P56790 [chloroplast] + 0.00163125 prot_P60129 [chloroplast] + 0.00139477 prot_P61839 [chloroplast] + 0.00161446 prot_P62095 [chloroplast] + 0.00152104 prot_P62100 [chloroplast] + 0.00138054 prot_P62109 [chloroplast] + 0.00172321 prot_P62113 [chloroplast] => O2, oxygen [chloroplast] + 4 H+, proton [thylakoidLumen] + 2 Plastoquinol-9 [chloroplast] | several | 1.10.3.9 | ATTanz_1_CG10590 and ATTanz_1_CG11350 and ATTanz_1_CG11570 and ATTanz_1_CG12230 and ATTanz_1_1G15490 and ATTanz_1_1G42390 and ATTanz_1_1G59910 and ATTanz_1_1G70640 and ATTanz_1_2G14190 and ATTanz_1_2G29960 and ATTanz_1_3G30260 and ATTanz_1_4G28350 and ATTanz_1_5G66040 and AtCg00070 and AtCg00080 and AtCg00220 and AtCg00270 and AtCg00300 and AtCg00550 and AtCg00560 and AtCg00570 and AtCg00580 and AtCg00690 and AtCg00700 | -
photosystem II | 2 H2O, water [chloroplast] + 4 H+, proton [chloroplast] + 4 Photon [chloroplast] + 2 Plastoquinone-9 [chloroplast] + 0.00847227 prot_G00024 [chloroplast] + 0.00585607 prot_G00137 [chloroplast] + 0.00852701 prot_G00232 [chloroplast] + 0.0043989 prot_G00284 [chloroplast] + 0.00411388 prot_G00503 [chloroplast] + 0.00354605 prot_G00579 [chloroplast] + 0.00334461 prot_G00816 [chloroplast] + 0.00721216 prot_G01079 [chloroplast] + 0.0106338 prot_G01365 [chloroplast] + 0.0170967 prot_G01731 [chloroplast] + 0.0118793 prot_G01761 [chloroplast] + 0.0033811 prot_G01765 [chloroplast] + 0.014829 prot_G01779 [chloroplast] + 0.0144323 prot_P56761 [chloroplast] + 0.00342562 prot_P56779 [chloroplast] + 0.00150243 prot_P56781 [chloroplast] + 0.0025454 prot_P56782 [chloroplast] + 0.00239724 prot_P56790 [chloroplast] + 0.00163125 prot_P60129 [chloroplast] + 0.00139477 prot_P61839 [chloroplast] + 0.00161446 prot_P62095 [chloroplast] + 0.00152104 prot_P62100 [chloroplast] + 0.00138054 prot_P62109 [chloroplast] + 0.00172321 prot_P62113 [chloroplast] => O2, oxygen [chloroplast] + 4 H+, proton [thylakoidLumen] + 2 Plastoquinol-9 [chloroplast] | several | 1.10.3.9 | ATTanz_1_CG10430 and ATTanz_1_CG11360 and ATTanz_1_CG11450 and ATTanz_1_CG12230 and ATTanz_1_1G15490 and ATTanz_1_1G42390 and ATTanz_1_1G59910 and ATTanz_1_1G70640 and ATTanz_1_2G14190 and ATTanz_1_2G29960 and ATTanz_1_3G30260 and ATTanz_1_4G28350 and ATTanz_1_5G66040 and AtCg00070 and AtCg00080 and AtCg00220 and AtCg00270 and AtCg00300 and AtCg00550 and AtCg00560 and AtCg00570 and AtCg00580 and AtCg00690 and AtCg00700 | -
photosystem II | 2 H2O, water [chloroplast] + 4 H+, proton [chloroplast] + 4 Photon [chloroplast] + 2 Plastoquinone-9 [chloroplast] + 0.00847227 prot_G00024 [chloroplast] + 0.00585607 prot_G00137 [chloroplast] + 0.00852701 prot_G00232 [chloroplast] + 0.0043989 prot_G00284 [chloroplast] + 0.00411388 prot_G00503 [chloroplast] + 0.00354605 prot_G00579 [chloroplast] + 0.00334461 prot_G00816 [chloroplast] + 0.00721216 prot_G01079 [chloroplast] + 0.0106338 prot_G01365 [chloroplast] + 0.0118793 prot_G01575 [chloroplast] + 0.0266649 prot_G01619 [chloroplast] + 0.0033811 prot_G01684 [chloroplast] + 0.0167511 prot_G01767 [chloroplast] + 0.0144323 prot_P56761 [chloroplast] + 0.00342562 prot_P56779 [chloroplast] + 0.00150243 prot_P56781 [chloroplast] + 0.0025454 prot_P56782 [chloroplast] + 0.00239724 prot_P56790 [chloroplast] + 0.00163125 prot_P60129 [chloroplast] + 0.00139477 prot_P61839 [chloroplast] + 0.00161446 prot_P62095 [chloroplast] + 0.00152104 prot_P62100 [chloroplast] + 0.00138054 prot_P62109 [chloroplast] + 0.00172321 prot_P62113 [chloroplast] => O2, oxygen [chloroplast] + 4 H+, proton [thylakoidLumen] + 2 Plastoquinol-9 [chloroplast] | several | 1.10.3.9 | ATTanz_1_CG10110 and ATTanz_1_CG10500 and ATTanz_1_CG11350 and ATTanz_1_CG11570 and ATTanz_1_1G15490 and ATTanz_1_1G42390 and ATTanz_1_1G59910 and ATTanz_1_1G70640 and ATTanz_1_2G14190 and ATTanz_1_2G29960 and ATTanz_1_3G30260 and ATTanz_1_4G28350 and ATTanz_1_5G66040 and AtCg00070 and AtCg00080 and AtCg00220 and AtCg00270 and AtCg00300 and AtCg00550 and AtCg00560 and AtCg00570 and AtCg00580 and AtCg00690 and AtCg00700 | -
photosystem II | 2 H2O, water [chloroplast] + 4 H+, proton [chloroplast] + 4 Photon [chloroplast] + 2 Plastoquinone-9 [chloroplast] + 0.00847227 prot_G00024 [chloroplast] + 0.00585607 prot_G00137 [chloroplast] + 0.00852701 prot_G00232 [chloroplast] + 0.0043989 prot_G00284 [chloroplast] + 0.00411388 prot_G00503 [chloroplast] + 0.00354605 prot_G00579 [chloroplast] + 0.0105973 prot_G00800 [chloroplast] + 0.00334461 prot_G00816 [chloroplast] + 0.00721216 prot_G01079 [chloroplast] + 0.0118793 prot_G01575 [chloroplast] + 0.0033811 prot_G01636 [chloroplast] + 0.0266649 prot_G01698 [chloroplast] + 0.0170967 prot_G01731 [chloroplast] + 0.0144323 prot_P56761 [chloroplast] + 0.00342562 prot_P56779 [chloroplast] + 0.00150243 prot_P56781 [chloroplast] + 0.0025454 prot_P56782 [chloroplast] + 0.00239724 prot_P56790 [chloroplast] + 0.00163125 prot_P60129 [chloroplast] + 0.00139477 prot_P61839 [chloroplast] + 0.00161446 prot_P62095 [chloroplast] + 0.00152104 prot_P62100 [chloroplast] + 0.00138054 prot_P62109 [chloroplast] + 0.00172321 prot_P62113 [chloroplast] => O2, oxygen [chloroplast] + 4 H+, proton [thylakoidLumen] + 2 Plastoquinol-9 [chloroplast] | several | 1.10.3.9 | ATTanz_1_CG10110 and ATTanz_1_CG10540 and ATTanz_1_CG11040 and ATTanz_1_CG11450 and ATTanz_1_1G15490 and ATTanz_1_1G42390 and ATTanz_1_1G59910 and ATTanz_1_1G70640 and ATTanz_1_2G14190 and ATTanz_1_2G29960 and ATTanz_1_3G30260 and ATTanz_1_3G46540 and ATTanz_1_4G28350 and AtCg00070 and AtCg00080 and AtCg00220 and AtCg00270 and AtCg00300 and AtCg00550 and AtCg00560 and AtCg00570 and AtCg00580 and AtCg00690 and AtCg00700 | -
photosystem II | 2 H2O, water [chloroplast] + 4 H+, proton [chloroplast] + 4 Photon [chloroplast] + 2 Plastoquinone-9 [chloroplast] + 0.00847227 prot_G00024 [chloroplast] + 0.00585607 prot_G00137 [chloroplast] + 0.00852701 prot_G00232 [chloroplast] + 0.0043989 prot_G00284 [chloroplast] + 0.00411388 prot_G00503 [chloroplast] + 0.00354605 prot_G00579 [chloroplast] + 0.0105973 prot_G00800 [chloroplast] + 0.00334461 prot_G00816 [chloroplast] + 0.00721216 prot_G01079 [chloroplast] + 0.0118793 prot_G01575 [chloroplast] + 0.0170967 prot_G01601 [chloroplast] + 0.0266649 prot_G01698 [chloroplast] + 0.0033811 prot_G01722 [chloroplast] + 0.0144323 prot_P56761 [chloroplast] + 0.00342562 prot_P56779 [chloroplast] + 0.00150243 prot_P56781 [chloroplast] + 0.0025454 prot_P56782 [chloroplast] + 0.00239724 prot_P56790 [chloroplast] + 0.00163125 prot_P60129 [chloroplast] + 0.00139477 prot_P61839 [chloroplast] + 0.00161446 prot_P62095 [chloroplast] + 0.00152104 prot_P62100 [chloroplast] + 0.00138054 prot_P62109 [chloroplast] + 0.00172321 prot_P62113 [chloroplast] => O2, oxygen [chloroplast] + 4 H+, proton [thylakoidLumen] + 2 Plastoquinol-9 [chloroplast] | several | 1.10.3.9 | ATTanz_1_CG10110 and ATTanz_1_CG10540 and ATTanz_1_CG11030 and ATTanz_1_CG11460 and ATTanz_1_1G15490 and ATTanz_1_1G42390 and ATTanz_1_1G59910 and ATTanz_1_1G70640 and ATTanz_1_2G14190 and ATTanz_1_2G29960 and ATTanz_1_3G30260 and ATTanz_1_3G46540 and ATTanz_1_4G28350 and AtCg00070 and AtCg00080 and AtCg00220 and AtCg00270 and AtCg00300 and AtCg00550 and AtCg00560 and AtCg00570 and AtCg00580 and AtCg00690 and AtCg00700 | -
photosystem II | 2 H2O, water [chloroplast] + 4 H+, proton [chloroplast] + 4 Photon [chloroplast] + 2 Plastoquinone-9 [chloroplast] + 0.00847227 prot_G00024 [chloroplast] + 0.00585607 prot_G00137 [chloroplast] + 0.00852701 prot_G00232 [chloroplast] + 0.0043989 prot_G00284 [chloroplast] + 0.00411388 prot_G00503 [chloroplast] + 0.00354605 prot_G00579 [chloroplast] + 0.0105973 prot_G00800 [chloroplast] + 0.00334461 prot_G00816 [chloroplast] + 0.00721216 prot_G01079 [chloroplast] + 0.0118793 prot_G01575 [chloroplast] + 0.0170967 prot_G01601 [chloroplast] + 0.0033811 prot_G01684 [chloroplast] + 0.014829 prot_G01779 [chloroplast] + 0.0144323 prot_P56761 [chloroplast] + 0.00342562 prot_P56779 [chloroplast] + 0.00150243 prot_P56781 [chloroplast] + 0.0025454 prot_P56782 [chloroplast] + 0.00239724 prot_P56790 [chloroplast] + 0.00163125 prot_P60129 [chloroplast] + 0.00139477 prot_P61839 [chloroplast] + 0.00161446 prot_P62095 [chloroplast] + 0.00152104 prot_P62100 [chloroplast] + 0.00138054 prot_P62109 [chloroplast] + 0.00172321 prot_P62113 [chloroplast] => O2, oxygen [chloroplast] + 4 H+, proton [thylakoidLumen] + 2 Plastoquinol-9 [chloroplast] | several | 1.10.3.9 | ATTanz_1_CG10110 and ATTanz_1_CG10430 and ATTanz_1_CG11030 and ATTanz_1_CG11570 and ATTanz_1_1G15490 and ATTanz_1_1G42390 and ATTanz_1_1G59910 and ATTanz_1_1G70640 and ATTanz_1_2G14190 and ATTanz_1_2G29960 and ATTanz_1_3G30260 and ATTanz_1_3G46540 and ATTanz_1_4G28350 and AtCg00070 and AtCg00080 and AtCg00220 and AtCg00270 and AtCg00300 and AtCg00550 and AtCg00560 and AtCg00570 and AtCg00580 and AtCg00690 and AtCg00700 | -
photosystem II | 2 H2O, water [chloroplast] + 4 H+, proton [chloroplast] + 4 Photon [chloroplast] + 2 Plastoquinone-9 [chloroplast] + 0.00847227 prot_G00024 [chloroplast] + 0.00585607 prot_G00137 [chloroplast] + 0.00852701 prot_G00232 [chloroplast] + 0.0043989 prot_G00284 [chloroplast] + 0.00411388 prot_G00503 [chloroplast] + 0.00354605 prot_G00579 [chloroplast] + 0.0105973 prot_G00800 [chloroplast] + 0.00334461 prot_G00816 [chloroplast] + 0.00721216 prot_G01079 [chloroplast] + 0.0033811 prot_G01664 [chloroplast] + 0.0170967 prot_G01673 [chloroplast] + 0.0266649 prot_G01696 [chloroplast] + 0.0118793 prot_G01726 [chloroplast] + 0.0144323 prot_P56761 [chloroplast] + 0.00342562 prot_P56779 [chloroplast] + 0.00150243 prot_P56781 [chloroplast] + 0.0025454 prot_P56782 [chloroplast] + 0.00239724 prot_P56790 [chloroplast] + 0.00163125 prot_P60129 [chloroplast] + 0.00139477 prot_P61839 [chloroplast] + 0.00161446 prot_P62095 [chloroplast] + 0.00152104 prot_P62100 [chloroplast] + 0.00138054 prot_P62109 [chloroplast] + 0.00172321 prot_P62113 [chloroplast] => O2, oxygen [chloroplast] + 4 H+, proton [thylakoidLumen] + 2 Plastoquinol-9 [chloroplast] | several | 1.10.3.9 | ATTanz_1_CG10040 and ATTanz_1_CG10590 and ATTanz_1_CG11250 and ATTanz_1_CG11260 and ATTanz_1_1G15490 and ATTanz_1_1G42390 and ATTanz_1_1G59910 and ATTanz_1_1G70640 and ATTanz_1_2G14190 and ATTanz_1_2G29960 and ATTanz_1_3G30260 and ATTanz_1_3G46540 and ATTanz_1_4G28350 and AtCg00070 and AtCg00080 and AtCg00220 and AtCg00270 and AtCg00300 and AtCg00550 and AtCg00560 and AtCg00570 and AtCg00580 and AtCg00690 and AtCg00700 | -
photosystem II | 2 H2O, water [chloroplast] + 4 H+, proton [chloroplast] + 4 Photon [chloroplast] + 2 Plastoquinone-9 [chloroplast] + 0.00847227 prot_G00024 [chloroplast] + 0.00585607 prot_G00137 [chloroplast] + 0.00852701 prot_G00232 [chloroplast] + 0.0043989 prot_G00284 [chloroplast] + 0.00411388 prot_G00503 [chloroplast] + 0.00354605 prot_G00579 [chloroplast] + 0.0105973 prot_G00800 [chloroplast] + 0.00334461 prot_G00816 [chloroplast] + 0.00721216 prot_G01079 [chloroplast] + 0.0266649 prot_G01696 [chloroplast] + 0.0118793 prot_G01726 [chloroplast] + 0.0033811 prot_G01740 [chloroplast] + 0.0167511 prot_G01767 [chloroplast] + 0.0144323 prot_P56761 [chloroplast] + 0.00342562 prot_P56779 [chloroplast] + 0.00150243 prot_P56781 [chloroplast] + 0.0025454 prot_P56782 [chloroplast] + 0.00239724 prot_P56790 [chloroplast] + 0.00163125 prot_P60129 [chloroplast] + 0.00139477 prot_P61839 [chloroplast] + 0.00161446 prot_P62095 [chloroplast] + 0.00152104 prot_P62100 [chloroplast] + 0.00138054 prot_P62109 [chloroplast] + 0.00172321 prot_P62113 [chloroplast] => O2, oxygen [chloroplast] + 4 H+, proton [thylakoidLumen] + 2 Plastoquinol-9 [chloroplast] | several | 1.10.3.9 | ATTanz_1_CG10040 and ATTanz_1_CG10590 and ATTanz_1_CG11160 and ATTanz_1_CG11350 and ATTanz_1_1G15490 and ATTanz_1_1G42390 and ATTanz_1_1G59910 and ATTanz_1_1G70640 and ATTanz_1_2G14190 and ATTanz_1_2G29960 and ATTanz_1_3G30260 and ATTanz_1_3G46540 and ATTanz_1_4G28350 and AtCg00070 and AtCg00080 and AtCg00220 and AtCg00270 and AtCg00300 and AtCg00550 and AtCg00560 and AtCg00570 and AtCg00580 and AtCg00690 and AtCg00700 | -
photosystem II | 2 H2O, water [chloroplast] + 4 H+, proton [chloroplast] + 4 Photon [chloroplast] + 2 Plastoquinone-9 [chloroplast] + 0.00847227 prot_G00024 [chloroplast] + 0.00585607 prot_G00137 [chloroplast] + 0.00852701 prot_G00232 [chloroplast] + 0.0043989 prot_G00284 [chloroplast] + 0.00411388 prot_G00503 [chloroplast] + 0.00354605 prot_G00579 [chloroplast] + 0.0105973 prot_G00800 [chloroplast] + 0.00334461 prot_G00816 [chloroplast] + 0.00721216 prot_G01079 [chloroplast] + 0.0266649 prot_G01696 [chloroplast] + 0.0170967 prot_G01717 [chloroplast] + 0.0118793 prot_G01726 [chloroplast] + 0.0033811 prot_G01765 [chloroplast] + 0.0144323 prot_P56761 [chloroplast] + 0.00342562 prot_P56779 [chloroplast] + 0.00150243 prot_P56781 [chloroplast] + 0.0025454 prot_P56782 [chloroplast] + 0.00239724 prot_P56790 [chloroplast] + 0.00163125 prot_P60129 [chloroplast] + 0.00139477 prot_P61839 [chloroplast] + 0.00161446 prot_P62095 [chloroplast] + 0.00152104 prot_P62100 [chloroplast] + 0.00138054 prot_P62109 [chloroplast] + 0.00172321 prot_P62113 [chloroplast] => O2, oxygen [chloroplast] + 4 H+, proton [thylakoidLumen] + 2 Plastoquinol-9 [chloroplast] | several | 1.10.3.9 | ATTanz_1_CG10040 and ATTanz_1_CG10590 and ATTanz_1_CG11150 and ATTanz_1_CG11360 and ATTanz_1_1G15490 and ATTanz_1_1G42390 and ATTanz_1_1G59910 and ATTanz_1_1G70640 and ATTanz_1_2G14190 and ATTanz_1_2G29960 and ATTanz_1_3G30260 and ATTanz_1_3G46540 and ATTanz_1_4G28350 and AtCg00070 and AtCg00080 and AtCg00220 and AtCg00270 and AtCg00300 and AtCg00550 and AtCg00560 and AtCg00570 and AtCg00580 and AtCg00690 and AtCg00700 | -
photosystem II | 2 H2O, water [chloroplast] + 4 H+, proton [chloroplast] + 4 Photon [chloroplast] + 2 Plastoquinone-9 [chloroplast] + 0.00847227 prot_G00024 [chloroplast] + 0.00585607 prot_G00137 [chloroplast] + 0.00852701 prot_G00232 [chloroplast] + 0.0043989 prot_G00284 [chloroplast] + 0.00411388 prot_G00503 [chloroplast] + 0.00354605 prot_G00579 [chloroplast] + 0.0105973 prot_G00800 [chloroplast] + 0.00334461 prot_G00816 [chloroplast] + 0.00721216 prot_G01079 [chloroplast] + 0.0170967 prot_G01601 [chloroplast] + 0.0266649 prot_G01619 [chloroplast] + 0.0033811 prot_G01684 [chloroplast] + 0.0118793 prot_G01726 [chloroplast] + 0.0144323 prot_P56761 [chloroplast] + 0.00342562 prot_P56779 [chloroplast] + 0.00150243 prot_P56781 [chloroplast] + 0.0025454 prot_P56782 [chloroplast] + 0.00239724 prot_P56790 [chloroplast] + 0.00163125 prot_P60129 [chloroplast] + 0.00139477 prot_P61839 [chloroplast] + 0.00161446 prot_P62095 [chloroplast] + 0.00152104 prot_P62100 [chloroplast] + 0.00138054 prot_P62109 [chloroplast] + 0.00172321 prot_P62113 [chloroplast] => O2, oxygen [chloroplast] + 4 H+, proton [thylakoidLumen] + 2 Plastoquinol-9 [chloroplast] | several | 1.10.3.9 | ATTanz_1_CG10040 and ATTanz_1_CG10500 and ATTanz_1_CG11030 and ATTanz_1_CG11570 and ATTanz_1_1G15490 and ATTanz_1_1G42390 and ATTanz_1_1G59910 and ATTanz_1_1G70640 and ATTanz_1_2G14190 and ATTanz_1_2G29960 and ATTanz_1_3G30260 and ATTanz_1_3G46540 and ATTanz_1_4G28350 and AtCg00070 and AtCg00080 and AtCg00220 and AtCg00270 and AtCg00300 and AtCg00550 and AtCg00560 and AtCg00570 and AtCg00580 and AtCg00690 and AtCg00700 | -
photosystem II | 2 H2O, water [chloroplast] + 4 H+, proton [chloroplast] + 4 Photon [chloroplast] + 2 Plastoquinone-9 [chloroplast] + 0.00847227 prot_G00024 [chloroplast] + 0.00585607 prot_G00137 [chloroplast] + 0.00852701 prot_G00232 [chloroplast] + 0.0043989 prot_G00284 [chloroplast] + 0.00411388 prot_G00503 [chloroplast] + 0.00354605 prot_G00579 [chloroplast] + 0.0105973 prot_G00800 [chloroplast] + 0.00334461 prot_G00816 [chloroplast] + 0.00721216 prot_G01079 [chloroplast] + 0.0118793 prot_G01589 [chloroplast] + 0.0033811 prot_G01636 [chloroplast] + 0.0170967 prot_G01673 [chloroplast] + 0.0266649 prot_G01698 [chloroplast] + 0.0144323 prot_P56761 [chloroplast] + 0.00342562 prot_P56779 [chloroplast] + 0.00150243 prot_P56781 [chloroplast] + 0.0025454 prot_P56782 [chloroplast] + 0.00239724 prot_P56790 [chloroplast] + 0.00163125 prot_P60129 [chloroplast] + 0.00139477 prot_P61839 [chloroplast] + 0.00161446 prot_P62095 [chloroplast] + 0.00152104 prot_P62100 [chloroplast] + 0.00138054 prot_P62109 [chloroplast] + 0.00172321 prot_P62113 [chloroplast] => O2, oxygen [chloroplast] + 4 H+, proton [thylakoidLumen] + 2 Plastoquinol-9 [chloroplast] | several | 1.10.3.9 | ATTanz_1_CG10300 and ATTanz_1_CG10540 and ATTanz_1_CG11040 and ATTanz_1_CG11250 and ATTanz_1_1G15490 and ATTanz_1_1G42390 and ATTanz_1_1G59910 and ATTanz_1_1G70640 and ATTanz_1_2G14190 and ATTanz_1_2G29960 and ATTanz_1_3G30260 and ATTanz_1_3G46540 and ATTanz_1_4G28350 and AtCg00070 and AtCg00080 and AtCg00220 and AtCg00270 and AtCg00300 and AtCg00550 and AtCg00560 and AtCg00570 and AtCg00580 and AtCg00690 and AtCg00700 | -
photosystem II | 2 H2O, water [chloroplast] + 4 H+, proton [chloroplast] + 4 Photon [chloroplast] + 2 Plastoquinone-9 [chloroplast] + 0.00847227 prot_G00024 [chloroplast] + 0.00585607 prot_G00137 [chloroplast] + 0.00852701 prot_G00232 [chloroplast] + 0.0043989 prot_G00284 [chloroplast] + 0.00411388 prot_G00503 [chloroplast] + 0.00354605 prot_G00579 [chloroplast] + 0.0105973 prot_G00800 [chloroplast] + 0.00334461 prot_G00816 [chloroplast] + 0.00721216 prot_G01079 [chloroplast] + 0.0118793 prot_G01589 [chloroplast] + 0.0170967 prot_G01601 [chloroplast] + 0.0033811 prot_G01664 [chloroplast] + 0.0266649 prot_G01698 [chloroplast] + 0.0144323 prot_P56761 [chloroplast] + 0.00342562 prot_P56779 [chloroplast] + 0.00150243 prot_P56781 [chloroplast] + 0.0025454 prot_P56782 [chloroplast] + 0.00239724 prot_P56790 [chloroplast] + 0.00163125 prot_P60129 [chloroplast] + 0.00139477 prot_P61839 [chloroplast] + 0.00161446 prot_P62095 [chloroplast] + 0.00152104 prot_P62100 [chloroplast] + 0.00138054 prot_P62109 [chloroplast] + 0.00172321 prot_P62113 [chloroplast] => O2, oxygen [chloroplast] + 4 H+, proton [thylakoidLumen] + 2 Plastoquinol-9 [chloroplast] | several | 1.10.3.9 | ATTanz_1_CG10300 and ATTanz_1_CG10540 and ATTanz_1_CG11030 and ATTanz_1_CG11260 and ATTanz_1_1G15490 and ATTanz_1_1G42390 and ATTanz_1_1G59910 and ATTanz_1_1G70640 and ATTanz_1_2G14190 and ATTanz_1_2G29960 and ATTanz_1_3G30260 and ATTanz_1_3G46540 and ATTanz_1_4G28350 and AtCg00070 and AtCg00080 and AtCg00220 and AtCg00270 and AtCg00300 and AtCg00550 and AtCg00560 and AtCg00570 and AtCg00580 and AtCg00690 and AtCg00700 | -
photosystem II | 2 H2O, water [chloroplast] + 4 H+, proton [chloroplast] + 4 Photon [chloroplast] + 2 Plastoquinone-9 [chloroplast] + 0.00847227 prot_G00024 [chloroplast] + 0.00585607 prot_G00137 [chloroplast] + 0.00852701 prot_G00232 [chloroplast] + 0.0043989 prot_G00284 [chloroplast] + 0.00411388 prot_G00503 [chloroplast] + 0.00354605 prot_G00579 [chloroplast] + 0.0105973 prot_G00800 [chloroplast] + 0.00334461 prot_G00816 [chloroplast] + 0.00721216 prot_G01079 [chloroplast] + 0.0033811 prot_G01568 [chloroplast] + 0.0118793 prot_G01589 [chloroplast] + 0.0266649 prot_G01698 [chloroplast] + 0.0167511 prot_G01767 [chloroplast] + 0.0144323 prot_P56761 [chloroplast] + 0.00342562 prot_P56779 [chloroplast] + 0.00150243 prot_P56781 [chloroplast] + 0.0025454 prot_P56782 [chloroplast] + 0.00239724 prot_P56790 [chloroplast] + 0.00163125 prot_P60129 [chloroplast] + 0.00139477 prot_P61839 [chloroplast] + 0.00161446 prot_P62095 [chloroplast] + 0.00152104 prot_P62100 [chloroplast] + 0.00138054 prot_P62109 [chloroplast] + 0.00172321 prot_P62113 [chloroplast] => O2, oxygen [chloroplast] + 4 H+, proton [thylakoidLumen] + 2 Plastoquinol-9 [chloroplast] | several | 1.10.3.9 | ATTanz_1_CG10300 and ATTanz_1_CG10540 and ATTanz_1_CG10940 and ATTanz_1_CG11350 and ATTanz_1_1G15490 and ATTanz_1_1G42390 and ATTanz_1_1G59910 and ATTanz_1_1G70640 and ATTanz_1_2G14190 and ATTanz_1_2G29960 and ATTanz_1_3G30260 and ATTanz_1_3G46540 and ATTanz_1_4G28350 and AtCg00070 and AtCg00080 and AtCg00220 and AtCg00270 and AtCg00300 and AtCg00550 and AtCg00560 and AtCg00570 and AtCg00580 and AtCg00690 and AtCg00700 | -
photosystem II | 2 H2O, water [chloroplast] + 4 H+, proton [chloroplast] + 4 Photon [chloroplast] + 2 Plastoquinone-9 [chloroplast] + 0.00847227 prot_G00024 [chloroplast] + 0.00585607 prot_G00137 [chloroplast] + 0.00852701 prot_G00232 [chloroplast] + 0.0043989 prot_G00284 [chloroplast] + 0.00411388 prot_G00503 [chloroplast] + 0.00354605 prot_G00579 [chloroplast] + 0.00334461 prot_G00816 [chloroplast] + 0.00721216 prot_G01079 [chloroplast] + 0.0106338 prot_G01365 [chloroplast] + 0.0118793 prot_G01589 [chloroplast] + 0.0266649 prot_G01619 [chloroplast] + 0.0033811 prot_G01684 [chloroplast] + 0.0170967 prot_G01717 [chloroplast] + 0.0144323 prot_P56761 [chloroplast] + 0.00342562 prot_P56779 [chloroplast] + 0.00150243 prot_P56781 [chloroplast] + 0.0025454 prot_P56782 [chloroplast] + 0.00239724 prot_P56790 [chloroplast] + 0.00163125 prot_P60129 [chloroplast] + 0.00139477 prot_P61839 [chloroplast] + 0.00161446 prot_P62095 [chloroplast] + 0.00152104 prot_P62100 [chloroplast] + 0.00138054 prot_P62109 [chloroplast] + 0.00172321 prot_P62113 [chloroplast] => O2, oxygen [chloroplast] + 4 H+, proton [thylakoidLumen] + 2 Plastoquinol-9 [chloroplast] | several | 1.10.3.9 | ATTanz_1_CG10300 and ATTanz_1_CG10500 and ATTanz_1_CG11150 and ATTanz_1_CG11570 and ATTanz_1_1G15490 and ATTanz_1_1G42390 and ATTanz_1_1G59910 and ATTanz_1_1G70640 and ATTanz_1_2G14190 and ATTanz_1_2G29960 and ATTanz_1_3G30260 and ATTanz_1_4G28350 and ATTanz_1_5G66040 and AtCg00070 and AtCg00080 and AtCg00220 and AtCg00270 and AtCg00300 and AtCg00550 and AtCg00560 and AtCg00570 and AtCg00580 and AtCg00690 and AtCg00700 | -
photosystem II | 2 H2O, water [chloroplast] + 4 H+, proton [chloroplast] + 4 Photon [chloroplast] + 2 Plastoquinone-9 [chloroplast] + 0.00847227 prot_G00024 [chloroplast] + 0.00585607 prot_G00137 [chloroplast] + 0.00852701 prot_G00232 [chloroplast] + 0.0043989 prot_G00284 [chloroplast] + 0.00411388 prot_G00503 [chloroplast] + 0.00354605 prot_G00579 [chloroplast] + 0.0105973 prot_G00800 [chloroplast] + 0.00334461 prot_G00816 [chloroplast] + 0.00721216 prot_G01079 [chloroplast] + 0.0118793 prot_G01589 [chloroplast] + 0.0170967 prot_G01639 [chloroplast] + 0.0266649 prot_G01698 [chloroplast] + 0.0033811 prot_G01765 [chloroplast] + 0.0144323 prot_P56761 [chloroplast] + 0.00342562 prot_P56779 [chloroplast] + 0.00150243 prot_P56781 [chloroplast] + 0.0025454 prot_P56782 [chloroplast] + 0.00239724 prot_P56790 [chloroplast] + 0.00163125 prot_P60129 [chloroplast] + 0.00139477 prot_P61839 [chloroplast] + 0.00161446 prot_P62095 [chloroplast] + 0.00152104 prot_P62100 [chloroplast] + 0.00138054 prot_P62109 [chloroplast] + 0.00172321 prot_P62113 [chloroplast] => O2, oxygen [chloroplast] + 4 H+, proton [thylakoidLumen] + 2 Plastoquinol-9 [chloroplast] | several | 1.10.3.9 | ATTanz_1_CG10300 and ATTanz_1_CG10540 and ATTanz_1_CG10930 and ATTanz_1_CG11360 and ATTanz_1_1G15490 and ATTanz_1_1G42390 and ATTanz_1_1G59910 and ATTanz_1_1G70640 and ATTanz_1_2G14190 and ATTanz_1_2G29960 and ATTanz_1_3G30260 and ATTanz_1_3G46540 and ATTanz_1_4G28350 and AtCg00070 and AtCg00080 and AtCg00220 and AtCg00270 and AtCg00300 and AtCg00550 and AtCg00560 and AtCg00570 and AtCg00580 and AtCg00690 and AtCg00700 | -
photosystem II | 2 H2O, water [chloroplast] + 4 H+, proton [chloroplast] + 4 Photon [chloroplast] + 2 Plastoquinone-9 [chloroplast] + 0.00847227 prot_G00024 [chloroplast] + 0.00585607 prot_G00137 [chloroplast] + 0.00852701 prot_G00232 [chloroplast] + 0.0043989 prot_G00284 [chloroplast] + 0.00411388 prot_G00503 [chloroplast] + 0.00354605 prot_G00579 [chloroplast] + 0.0105973 prot_G00800 [chloroplast] + 0.00334461 prot_G00816 [chloroplast] + 0.00721216 prot_G01079 [chloroplast] + 0.0033811 prot_G01664 [chloroplast] + 0.0170967 prot_G01673 [chloroplast] + 0.0118793 prot_G01706 [chloroplast] + 0.014829 prot_G01779 [chloroplast] + 0.0144323 prot_P56761 [chloroplast] + 0.00342562 prot_P56779 [chloroplast] + 0.00150243 prot_P56781 [chloroplast] + 0.0025454 prot_P56782 [chloroplast] + 0.00239724 prot_P56790 [chloroplast] + 0.00163125 prot_P60129 [chloroplast] + 0.00139477 prot_P61839 [chloroplast] + 0.00161446 prot_P62095 [chloroplast] + 0.00152104 prot_P62100 [chloroplast] + 0.00138054 prot_P62109 [chloroplast] + 0.00172321 prot_P62113 [chloroplast] => O2, oxygen [chloroplast] + 4 H+, proton [thylakoidLumen] + 2 Plastoquinol-9 [chloroplast] | several | 1.10.3.9 | ATTanz_1_CG10190 and ATTanz_1_CG10430 and ATTanz_1_CG11250 and ATTanz_1_CG11260 and ATTanz_1_1G15490 and ATTanz_1_1G42390 and ATTanz_1_1G59910 and ATTanz_1_1G70640 and ATTanz_1_2G14190 and ATTanz_1_2G29960 and ATTanz_1_3G30260 and ATTanz_1_3G46540 and ATTanz_1_4G28350 and AtCg00070 and AtCg00080 and AtCg00220 and AtCg00270 and AtCg00300 and AtCg00550 and AtCg00560 and AtCg00570 and AtCg00580 and AtCg00690 and AtCg00700 | -
photosystem II | 2 H2O, water [chloroplast] + 4 H+, proton [chloroplast] + 4 Photon [chloroplast] + 2 Plastoquinone-9 [chloroplast] + 0.00847227 prot_G00024 [chloroplast] + 0.00585607 prot_G00137 [chloroplast] + 0.00852701 prot_G00232 [chloroplast] + 0.0043989 prot_G00284 [chloroplast] + 0.00411388 prot_G00503 [chloroplast] + 0.00354605 prot_G00579 [chloroplast] + 0.0105973 prot_G00800 [chloroplast] + 0.00334461 prot_G00816 [chloroplast] + 0.00721216 prot_G01079 [chloroplast] + 0.0118793 prot_G01706 [chloroplast] + 0.0033811 prot_G01740 [chloroplast] + 0.0167511 prot_G01767 [chloroplast] + 0.014829 prot_G01779 [chloroplast] + 0.0144323 prot_P56761 [chloroplast] + 0.00342562 prot_P56779 [chloroplast] + 0.00150243 prot_P56781 [chloroplast] + 0.0025454 prot_P56782 [chloroplast] + 0.00239724 prot_P56790 [chloroplast] + 0.00163125 prot_P60129 [chloroplast] + 0.00139477 prot_P61839 [chloroplast] + 0.00161446 prot_P62095 [chloroplast] + 0.00152104 prot_P62100 [chloroplast] + 0.00138054 prot_P62109 [chloroplast] + 0.00172321 prot_P62113 [chloroplast] => O2, oxygen [chloroplast] + 4 H+, proton [thylakoidLumen] + 2 Plastoquinol-9 [chloroplast] | several | 1.10.3.9 | ATTanz_1_CG10190 and ATTanz_1_CG10430 and ATTanz_1_CG11160 and ATTanz_1_CG11350 and ATTanz_1_1G15490 and ATTanz_1_1G42390 and ATTanz_1_1G59910 and ATTanz_1_1G70640 and ATTanz_1_2G14190 and ATTanz_1_2G29960 and ATTanz_1_3G30260 and ATTanz_1_3G46540 and ATTanz_1_4G28350 and AtCg00070 and AtCg00080 and AtCg00220 and AtCg00270 and AtCg00300 and AtCg00550 and AtCg00560 and AtCg00570 and AtCg00580 and AtCg00690 and AtCg00700 | -
photosystem II | 2 H2O, water [chloroplast] + 4 H+, proton [chloroplast] + 4 Photon [chloroplast] + 2 Plastoquinone-9 [chloroplast] + 0.00847227 prot_G00024 [chloroplast] + 0.00585607 prot_G00137 [chloroplast] + 0.00852701 prot_G00232 [chloroplast] + 0.0043989 prot_G00284 [chloroplast] + 0.00411388 prot_G00503 [chloroplast] + 0.00354605 prot_G00579 [chloroplast] + 0.0105973 prot_G00800 [chloroplast] + 0.00334461 prot_G00816 [chloroplast] + 0.00721216 prot_G01079 [chloroplast] + 0.0118793 prot_G01706 [chloroplast] + 0.0170967 prot_G01717 [chloroplast] + 0.0033811 prot_G01765 [chloroplast] + 0.014829 prot_G01779 [chloroplast] + 0.0144323 prot_P56761 [chloroplast] + 0.00342562 prot_P56779 [chloroplast] + 0.00150243 prot_P56781 [chloroplast] + 0.0025454 prot_P56782 [chloroplast] + 0.00239724 prot_P56790 [chloroplast] + 0.00163125 prot_P60129 [chloroplast] + 0.00139477 prot_P61839 [chloroplast] + 0.00161446 prot_P62095 [chloroplast] + 0.00152104 prot_P62100 [chloroplast] + 0.00138054 prot_P62109 [chloroplast] + 0.00172321 prot_P62113 [chloroplast] => O2, oxygen [chloroplast] + 4 H+, proton [thylakoidLumen] + 2 Plastoquinol-9 [chloroplast] | several | 1.10.3.9 | ATTanz_1_CG10190 and ATTanz_1_CG10430 and ATTanz_1_CG11150 and ATTanz_1_CG11360 and ATTanz_1_1G15490 and ATTanz_1_1G42390 and ATTanz_1_1G59910 and ATTanz_1_1G70640 and ATTanz_1_2G14190 and ATTanz_1_2G29960 and ATTanz_1_3G30260 and ATTanz_1_3G46540 and ATTanz_1_4G28350 and AtCg00070 and AtCg00080 and AtCg00220 and AtCg00270 and AtCg00300 and AtCg00550 and AtCg00560 and AtCg00570 and AtCg00580 and AtCg00690 and AtCg00700 | -
photosystem II | 2 H2O, water [chloroplast] + 4 H+, proton [chloroplast] + 4 Photon [chloroplast] + 2 Plastoquinone-9 [chloroplast] + 0.00847227 prot_G00024 [chloroplast] + 0.00585607 prot_G00137 [chloroplast] + 0.00852701 prot_G00232 [chloroplast] + 0.0043989 prot_G00284 [chloroplast] + 0.00411388 prot_G00503 [chloroplast] + 0.00354605 prot_G00579 [chloroplast] + 0.0105973 prot_G00800 [chloroplast] + 0.00334461 prot_G00816 [chloroplast] + 0.00721216 prot_G01079 [chloroplast] + 0.0170967 prot_G01639 [chloroplast] + 0.0033811 prot_G01684 [chloroplast] + 0.0266649 prot_G01696 [chloroplast] + 0.0118793 prot_G01726 [chloroplast] + 0.0144323 prot_P56761 [chloroplast] + 0.00342562 prot_P56779 [chloroplast] + 0.00150243 prot_P56781 [chloroplast] + 0.0025454 prot_P56782 [chloroplast] + 0.00239724 prot_P56790 [chloroplast] + 0.00163125 prot_P60129 [chloroplast] + 0.00139477 prot_P61839 [chloroplast] + 0.00161446 prot_P62095 [chloroplast] + 0.00152104 prot_P62100 [chloroplast] + 0.00138054 prot_P62109 [chloroplast] + 0.00172321 prot_P62113 [chloroplast] => O2, oxygen [chloroplast] + 4 H+, proton [thylakoidLumen] + 2 Plastoquinol-9 [chloroplast] | several | 1.10.3.9 | ATTanz_1_CG10040 and ATTanz_1_CG10590 and ATTanz_1_CG10930 and ATTanz_1_CG11570 and ATTanz_1_1G15490 and ATTanz_1_1G42390 and ATTanz_1_1G59910 and ATTanz_1_1G70640 and ATTanz_1_2G14190 and ATTanz_1_2G29960 and ATTanz_1_3G30260 and ATTanz_1_3G46540 and ATTanz_1_4G28350 and AtCg00070 and AtCg00080 and AtCg00220 and AtCg00270 and AtCg00300 and AtCg00550 and AtCg00560 and AtCg00570 and AtCg00580 and AtCg00690 and AtCg00700 | -
photosystem II | 2 H2O, water [chloroplast] + 4 H+, proton [chloroplast] + 4 Photon [chloroplast] + 2 Plastoquinone-9 [chloroplast] + 0.00847227 prot_G00024 [chloroplast] + 0.00585607 prot_G00137 [chloroplast] + 0.00852701 prot_G00232 [chloroplast] + 0.0043989 prot_G00284 [chloroplast] + 0.00411388 prot_G00503 [chloroplast] + 0.00354605 prot_G00579 [chloroplast] + 0.0105973 prot_G00800 [chloroplast] + 0.00334461 prot_G00816 [chloroplast] + 0.00721216 prot_G01079 [chloroplast] + 0.0118793 prot_G01589 [chloroplast] + 0.0033811 prot_G01636 [chloroplast] + 0.0167511 prot_G01767 [chloroplast] + 0.014829 prot_G01779 [chloroplast] + 0.0144323 prot_P56761 [chloroplast] + 0.00342562 prot_P56779 [chloroplast] + 0.00150243 prot_P56781 [chloroplast] + 0.0025454 prot_P56782 [chloroplast] + 0.00239724 prot_P56790 [chloroplast] + 0.00163125 prot_P60129 [chloroplast] + 0.00139477 prot_P61839 [chloroplast] + 0.00161446 prot_P62095 [chloroplast] + 0.00152104 prot_P62100 [chloroplast] + 0.00138054 prot_P62109 [chloroplast] + 0.00172321 prot_P62113 [chloroplast] => O2, oxygen [chloroplast] + 4 H+, proton [thylakoidLumen] + 2 Plastoquinol-9 [chloroplast] | several | 1.10.3.9 | ATTanz_1_CG10300 and ATTanz_1_CG10430 and ATTanz_1_CG11040 and ATTanz_1_CG11350 and ATTanz_1_1G15490 and ATTanz_1_1G42390 and ATTanz_1_1G59910 and ATTanz_1_1G70640 and ATTanz_1_2G14190 and ATTanz_1_2G29960 and ATTanz_1_3G30260 and ATTanz_1_3G46540 and ATTanz_1_4G28350 and AtCg00070 and AtCg00080 and AtCg00220 and AtCg00270 and AtCg00300 and AtCg00550 and AtCg00560 and AtCg00570 and AtCg00580 and AtCg00690 and AtCg00700 | -
photosystem II | 2 H2O, water [chloroplast] + 4 H+, proton [chloroplast] + 4 Photon [chloroplast] + 2 Plastoquinone-9 [chloroplast] + 0.00847227 prot_G00024 [chloroplast] + 0.00585607 prot_G00137 [chloroplast] + 0.00852701 prot_G00232 [chloroplast] + 0.0043989 prot_G00284 [chloroplast] + 0.00411388 prot_G00503 [chloroplast] + 0.00354605 prot_G00579 [chloroplast] + 0.0105973 prot_G00800 [chloroplast] + 0.00334461 prot_G00816 [chloroplast] + 0.00721216 prot_G01079 [chloroplast] + 0.0118793 prot_G01589 [chloroplast] + 0.0170967 prot_G01601 [chloroplast] + 0.0033811 prot_G01765 [chloroplast] + 0.014829 prot_G01779 [chloroplast] + 0.0144323 prot_P56761 [chloroplast] + 0.00342562 prot_P56779 [chloroplast] + 0.00150243 prot_P56781 [chloroplast] + 0.0025454 prot_P56782 [chloroplast] + 0.00239724 prot_P56790 [chloroplast] + 0.00163125 prot_P60129 [chloroplast] + 0.00139477 prot_P61839 [chloroplast] + 0.00161446 prot_P62095 [chloroplast] + 0.00152104 prot_P62100 [chloroplast] + 0.00138054 prot_P62109 [chloroplast] + 0.00172321 prot_P62113 [chloroplast] => O2, oxygen [chloroplast] + 4 H+, proton [thylakoidLumen] + 2 Plastoquinol-9 [chloroplast] | several | 1.10.3.9 | ATTanz_1_CG10300 and ATTanz_1_CG10430 and ATTanz_1_CG11030 and ATTanz_1_CG11360 and ATTanz_1_1G15490 and ATTanz_1_1G42390 and ATTanz_1_1G59910 and ATTanz_1_1G70640 and ATTanz_1_2G14190 and ATTanz_1_2G29960 and ATTanz_1_3G30260 and ATTanz_1_3G46540 and ATTanz_1_4G28350 and AtCg00070 and AtCg00080 and AtCg00220 and AtCg00270 and AtCg00300 and AtCg00550 and AtCg00560 and AtCg00570 and AtCg00580 and AtCg00690 and AtCg00700 | -

Subsystem: Lightreactions